One subsystem of Path2Models BMID000000142263, a genome-scale metabolic model of Streptococcus pneumoniae (strain ST556): 22 reactions and 18 genes.
The model assigns no subsystems; reactions are grouped by the KEGG pathway of their KEGG reaction, so a group may be only a fragment of its pathway. Arrows are two-way because the pipeline did not curate directions.

reaction | equation | compartment | EC | gene rule | PMID
5-phosphoribosylamine:diphosphate phospho-alpha-D-ribosyltransferase (glutamate-amidating) | H2O + L-glutamine zwitterion + 5-phosphoribosyl diphosphate <-> diphosphate(3-) + 5-phosphonato-D-ribosylaminium(1-) + L-glutamate | intracellular | 2.4.2.14 | MYY_0121 | -
hydrogen-carbonate:L-glutamine amido-ligase (ADP-forming, carbamate-phosphorylating) | H2O + 2 ATP + L-glutamine zwitterion + bicarbonate <-> 2 H(+) + carbamoyl phosphate(2-) + 2 ADP + L-glutamate + phosphate | intracellular | 6.3.5.5 | MYY_0964 or MYY_0965 | -
carbamoyl-phosphate:L-aspartate carbamoyltransferase | H(+) + N-carbamoyl-L-aspartate(2-) + phosphate <-> carbamoyl phosphate(2-) + L-aspartate(1-) | intracellular | 2.1.3.2 | MYY_0963 | -
IMP:L-aspartate ligase (GDP-forming) | H(+) + IMP(2-) + L-aspartate(1-) + GTP <-> 2 H(+) + GDP(2-) + N(6)-(1,2-dicarboxylatoethyl)-AMP(4-) + phosphate | intracellular | 6.3.4.4 | MYY_0047 | -
N6-(1,2-dicarboxyethyl)AMP AMP-lyase (fumarate-forming) | AMP + fumarate(2-) <-> N(6)-(1,2-dicarboxylatoethyl)-AMP(4-) | intracellular | 4.3.2.2 | MYY_0131 | -
L-aspartate:ammonia ligase (AMP-forming) | H(+) + diphosphate(3-) + AMP + L-asparagine zwitterion <-> NH4(+) + ATP + L-aspartate(1-) | intracellular | 6.3.1.1, 6.3.5.4 | MYY_1893 or MYY_1919 | -
L-Asparagine amidohydrolase | NH4(+) + L-aspartate(1-) <-> L-asparagine zwitterion + H2O | intracellular | 3.5.1.1, 3.5.1.38, 3.5.5.4 | MYY_1919 or MYY_1893 | -
L-aspartate:L-glutamine amido-ligase (AMP-forming) | H2O + ATP + L-glutamine zwitterion + L-aspartate(1-) <-> H(+) + diphosphate(3-) + AMP + L-asparagine zwitterion + L-glutamate | intracellular | 6.3.5.4 | MYY_1893 or MYY_1919 | -
L-Alanine:2-oxoglutarate aminotransferase | pyruvate + L-glutamate <-> 2-oxoglutarate + L-alanine zwitterion | intracellular | 2.6.1.2 | MYY_1916 or MYY_1251 or MYY_1252 or MYY_1253 | -
L-Glutamate:NADP+ oxidoreductase (deaminating) | H2O + NADP(+) + L-glutamate <-> H(+) + NH4(+) + 2-oxoglutarate + NADPH | intracellular | 1.4.1.13, 1.4.1.2, 1.4.1.3, 1.4.1.4 | MYY_0937 | -
L-glutamate:NAD+ oxidoreductase (deaminating) | H2O + NAD(+) + L-glutamate <-> H(+) + NADH(2-) + NH4(+) + 2-oxoglutarate | intracellular | 1.4.1.2, 1.4.1.3, 1.4.1.4 | MYY_0937 | -
L-glutamate:NAD+ oxidoreductase (transaminating) | H(+) + NADH(2-) + 2-oxoglutarate + L-glutamine zwitterion <-> NAD(+) + 2 L-glutamate | intracellular | 1.4.1.14 | MYY_0937 | -
L-Glutamate:ammonia ligase (ADP-forming) | H(+) + L-glutamine zwitterion + ADP + phosphate <-> NH4(+) + ATP + L-glutamate | intracellular | 6.3.1.2 | MYY_0568 | -
L-glutamine:D-fructose-6-phosphate isomerase (deaminating) | L-glutamine zwitterion + beta-D-fructofuranose 6-phosphate(2-) <-> 2-ammonio-2-deoxy-D-glucopyranose 6-phosphate(1-) + L-glutamate | intracellular | 2.6.1.16 | MYY_0347 or MYY_0875 | -
L-Glutamine amidohydrolase | H2O + L-glutamine zwitterion <-> NH4(+) + L-glutamate | intracellular | 1.4.1.13, 1.4.7.1, 3.5.1.2, 3.5.1.38, 4.3.3.6, 6.3.5.4, 6.3.5.5 | MYY_0568 | -
L-Glutamate:NADP+ oxidoreductase (transaminating) | H(+) + 2-oxoglutarate + L-glutamine zwitterion + NADPH <-> NADP(+) + 2 L-glutamate | intracellular | 1.4.1.13 | MYY_0937 | -
L-Aspartate:2-oxoglutarate aminotransferase | oxaloacetate + L-glutamate <-> 2-oxoglutarate + L-aspartate(1-) | intracellular | 2.6.1.1 | MYY_1916 | -
L-Citrulline:L-aspartate ligase (AMP-forming) | H(+) + diphosphate(3-) + AMP + (N(omega)-L-arginino)succinate(1-) <-> L-citrulline zwitterion + ATP + L-aspartate(1-) | intracellular | 6.3.4.5 | MYY_0184 | -
L-alanine:oxaloacetate aminotransferase | pyruvate + L-aspartate(1-) <-> L-alanine zwitterion + oxaloacetate | intracellular | 2.6.1.12 | MYY_1251 or MYY_1252 or MYY_1253 or MYY_1916 | -
L-Alanine:NAD+ oxidoreductase (deaminating) | H2O + L-alanine zwitterion + NAD(+) <-> H(+) + NADH(2-) + NH4(+) + pyruvate | intracellular | 1.4.1.1 | MYY_1251 or MYY_1252 or MYY_1253 or MYY_1916 | -
Carbon-dioxide:ammonia ligase (ADP-forming,carbamate-phosphorylating) | 3 H(+) + carbamoyl phosphate(2-) + 2 ADP + phosphate <-> CO(2) + NH4(+) + H2O + 2 ATP | intracellular | 6.3.4.16 | MYY_2069 | -
L-Alanine:glyoxylate aminotransferase | pyruvate + glycine <-> L-alanine zwitterion + glyoxylate | intracellular | 2.6.1.44 | MYY_1251 or MYY_1252 or MYY_1253 or MYY_1916 | -

Subsystem: Alanine, aspartate and glutamate metabolism